Cholesterol metabolism in Leuconostoc pseudomesenteroides 4882
Subsystem of AGORA2 Leuconostoc pseudomesenteroides 4882, a genome-scale metabolic model of Leuconostoc pseudomesenteroides 4882, version 2.01. It holds 4 reactions and 2 genes.
Reactions are grouped by the subsystem they have in other AGORA2 strains.

1. Dimethylallyltranstransferase (DMATT), EC 2.5.1.1
   Dimethylallyl diphosphate + Isopentenyl diphosphate -> Geranyl diphosphate + Diphosphate  (cytoplasm)

2. Geranyltranstransferase (GRTT), EC 2.5.1.10
   Geranyl diphosphate + Isopentenyl diphosphate -> Farnesyl diphosphate + Diphosphate  (cytoplasm)

3. Farnesyltranstransferase (FRTT), EC 2.5.1.29
   Farnesyl diphosphate + Isopentenyl diphosphate -> 2-trans,6-trans,10-trans-geranylgeranyl diphosphate(3-) + Diphosphate  (cytoplasm)
   Genes: Q5C_RS05065

4. Farnesyltranstransferase (Trans, Trans, Cis-Geranylgeranyl Diphosphate-Generating) (FT), EC 2.5.1.-
   Farnesyl diphosphate + Isopentenyl diphosphate -> Diphosphate + trans,trans,cis-Geranylgeranyl diphosphate  (cytoplasm)
   Genes: Q5C_RS10515

Genes: Q5C_RS05065, Q5C_RS10515